1249650.3 (emmamglass/PATHGENN): Exchange and demand reactions
Organism: Ehrlichia chaffeensis str. West Paces
44 reactions.

Boundary reactions, extracellular, both ways: HYXN; L-Alanine; L-Leucine; L-Proline; Mg; L-Serine; Fe2+; L-Methionine; Cl-; Pyridoxol; Folate; Co2+; Ca2+; PAN; L-Threonine; L-Isoleucine; L-Tryptophan; Mn2+; L-Cysteine; L-Lysine; K+; L-Arginine; L-Histidine; Na+; BIOT; L-Tyrosine; Phosphate; L-Valine; Riboflavin; Nicotinamide; L-Asparagine; L-Aspartate; L-Glutamine; L-Glutamate; Glycine; L-Phenylalanine; D-Glucose.
Boundary reactions, cytosol, both ways: Nitrous oxide; 5-(2'-Carboxyethyl)-4,6-dihydroxypicolinate; H2CO3; Oxaloacetate; CO2; Acetate.
Boundary reactions, cytosol, leaves the system: Biomass.